One subsystem of AGORA2 Escherichia coli 101 1, a genome-scale metabolic model of Escherichia coli 101 1, version 2.01: 181 reactions and 3 genes.

1. 1-hydroxy S-ibuprofen beta-glucuronidase
   1-hydroxy S-ibuprofen-glucuronide + Water -> 1-hydroxy S-ibuprofen + D-glucuronate + proton  (cytosol)
   Genes: 358709.5.1132_56.peg

2. 1-OH-midazolam-glucuronide beta-glucuronidase
   1-OH-midazolam-glucuronide + Water -> 1-OH-midazolam + D-glucuronate  (cytosol)
   Genes: 358709.5.1132_56.peg

3. 2-hydroxy-atorvastatin-acyl-glucuronide beta-glucuronidase
   2-hydroxy-atorvastatin-acyl-glucuronide + Water -> 2-hydroxy-atorvastatin-acid / ortho-hydroxy-atorvastatin acid + D-glucuronate + proton  (cytosol)
   Genes: 358709.5.1132_56.peg

4. 2-hydroxy-atorvastatin-lactone-glucuronide beta-glucuronidase
   2-hydroxy-atorvastatin-lactone-glucuronide + Water -> 2-hydroxy-atorvastatin-lactone / ortho-hydroxy-atorvastatin lactone + D-glucuronate  (cytosol)
   Genes: 358709.5.1132_56.peg

5. 2-hydroxy-S-ibuprofen beta-glucuronidase
   2-hydroxy S-ibuprofen-glucuronide + Water -> 2-hydroxy-S-ibuprofen + D-glucuronate + proton  (cytosol)
   Genes: 358709.5.1132_56.peg

6. 2-Hydroxy Carbamazepine Glucuronide beta-glucuronidase
   2-Hydroxy Carbamazepine Glucuronide + Water -> 2-Hydroxycarbamazepine + D-glucuronate  (cytosol)
   Genes: 358709.5.1132_56.peg

7. 2-Hydroxymetronidazole Glucuronide beta-glucuronidase
   2-Hydroxymetronidazole Glucuronide + Water -> 2-Hydroxymetronidazole + D-glucuronate  (cytosol)
   Genes: 358709.5.1132_56.peg

8. 3-hydroxy S-ibuprofen beta-glucuronidase
   3-hydroxy S-ibuprofen-glucuronide + Water -> 3-hydroxy S-ibuprofen + D-glucuronate + proton  (cytosol)
   Genes: 358709.5.1132_56.peg

9. 3-Hydroxy Carbamazepine Glucuronide beta-glucuronidase
   3-Hydroxy Carbamazepine Glucuronide + Water -> 3-Hydroxycarbamazepine + D-glucuronate  (cytosol)
   Genes: 358709.5.1132_56.peg

10. 3-Hydroxydesloratadine Glucuronide beta-glucuronidase
   3-Hydroxydesloratadine Glucuronide + Water -> 3-Hydroxydesloratadine + D-glucuronate  (cytosol)
   Genes: 358709.5.1132_56.peg

11. 3-Hydroxy N-Desethylamiodarone Glucuronide (3-Hydroxy_MDEA_Glc) (M15) beta-glucuronidase
   3-Hydroxy N-Desethylamiodarone Glucuronide (3-Hydroxy_MDEA_Glc) (M15) + Water -> 3-Hydroxy N-Desethylamiodarone (3-Hydroxy_MDEA) (M8) + D-glucuronate  (cytosol)
   Genes: 358709.5.1132_56.peg

12. 3-Hydroxymorphinan O-Glucuronide beta-glucuronidase
   3-Hydroxymorphinan O-Glucuronide + Water -> 3-Hydroxymorphinan + D-glucuronate  (cytosol)
   Genes: 358709.5.1132_56.peg

13. 4-Dehydroxytempol 1-O-Glucuronide beta-glucuronidase
   4-Dehydroxytempol 1-O-Glucuronide + Water -> 4-Dehydroxytempol + D-glucuronate + proton  (cytosol)
   Genes: 358709.5.1132_56.peg

14. 4-OH-midazolam-glucuronide beta-glucuronidase
   4-OH-midazolam-glucuronide + Water -> 4-OH-midazolam + D-glucuronate  (cytosol)
   Genes: 358709.5.1132_56.peg

15. 4-Hydroxydiclofenac Glucuronide beta-glucuronidase
   4-Hydroxydiclofenac Glucuronide + Water -> 4-Hydroxydiclofenac + D-glucuronate + proton  (cytosol)
   Genes: 358709.5.1132_56.peg

16. 4-Hydroxybenzyl Ketoprofen Glucuronide beta-glucuronidase
   4-Hydroxybenzyl Ketoprofen Glucuronide + Water -> 4-Hydroxybenzyl Ketoprofen + D-glucuronate + proton  (cytosol)
   Genes: 358709.5.1132_56.peg

17. 4-Hydroxy Levamisole Glucuronide beta-glucuronidase
   4-Hydroxy Levamisole Glucuronide + Water -> 4-Hydroxy Levamisole (M1) + D-glucuronate  (cytosol)
   Genes: 358709.5.1132_56.peg

18. 4-Hydroxymethamphetamine Glucuronide beta-glucuronidase
   4-Hydroxymethamphetamine Glucuronide + Water -> 4-Hydroxymethamphetamine + D-glucuronate + proton  (cytosol)
   Genes: 358709.5.1132_56.peg

19. 4-Hydroxypropranolol Glucuronide beta-glucuronidase
   4-Hydroxypropranolol Glucuronide + Water -> 4-Hydroxypropanolol + D-glucuronate  (cytosol)
   Genes: 358709.5.1132_56.peg

20. 4-Hydroxy Triazolam Glucuronide beta-glucuronidase
   4-Hydroxy Triazolam Glucuronide + Water -> 4-Hydroxytriazolam + D-glucuronate  (cytosol)
   Genes: 358709.5.1132_56.peg

21. 4-Hydroxyvoriconazole Glucuronide beta-glucuronidase
   4-Hydroxyvoriconazole Glucuronide + Water -> 4-Hydroxyvoriconazole + D-glucuronate + proton  (cytosol)
   Genes: 358709.5.1132_56.peg

22. 5-hydroxy-fluvastatin-glucuronide beta-glucuronidase
   5-hydroxy-fluvastatin-glucuronide + Water -> 5-hydroxy-fluvastatin + D-glucuronate  (cytosol)
   Genes: 358709.5.1132_56.peg

23. 5-Hydroxy-Sulfapyridine-O-Glucuronide beta-glucuronidase
   5-Hydroxy-Sulfapyridine-O-Glucuronide + Water -> 5-Hydroxy-Sulfapyridine + D-glucuronate + proton  (cytosol)
   Genes: 358709.5.1132_56.peg

24. 6-beta-OH-gliclazide-glucuronide beta-glucuronidase
   6-beta-OH-gliclazide-glucuronide + Water -> 6-beta-OH-gliclazide + D-glucuronate  (cytosol)
   Genes: 358709.5.1132_56.peg

25. 6-hydroxy-fluvastatin-glucuronide beta-glucuronidase
   6-hydroxy-fluvastatin-glucuronide + Water -> 6-hydroxy-fluvastatin + D-glucuronate  (cytosol)
   Genes: 358709.5.1132_56.peg

26. 7-beta-OH-gliclazide beta-glucuronidase
   7-beta-OH-gliclazide-glucuronide + Water -> 7-beta-OH-gliclazide + D-glucuronate  (cytosol)
   Genes: 358709.5.1132_56.peg

27. 7-hydroxy-Efavirenz Glucuronide beta-glucuronidase
   7-hydroxy-Efavirenz Glucuronide + Water -> 7-hydroxy-Efavirenz + D-glucuronate + proton  (cytosol)
   Genes: 358709.5.1132_56.peg

28. 8 14-Dihydroxyefavirenz Glucuronide beta-glucuronidase
   8,14-Dihydroxyefavirenz Glucuronide + Water -> 8,14-Dihydroxyefavirenz + D-glucuronate + proton  (cytosol)
   Genes: 358709.5.1132_56.peg

29. 8-hydroxy-Efavirenz Glucuronide beta-glucuronidase
   8-hydroxy-Efavirenz Glucuronide + Water -> 8-hydroxy-Efavirenz + D-glucuronate + proton  (cytosol)
   Genes: 358709.5.1132_56.peg

30. 5-aminosalicylic acid acetylation
   5-Aminosalicylic Acid (Mesalamine) + Acetyl-CoA -> N-Acetyl-5-Aminosalicylic Acid + Coenzyme A  (cytosol)
   Genes: 358709.5.952_48.peg

31. Acetaminophen glucuronide beta-glucuronidase
   Acetaminophen glucuronide + Water -> acetaminophen/ paracetamol + D-glucuronate  (cytosol)
   Genes: 358709.5.1132_56.peg

32. Acetaminophen Glucuronide beta-glucuronidase
   Acetaminophen Glucuronide + Water -> acetaminophen/ paracetamol + D-glucuronate  (cytosol)
   Genes: 358709.5.1132_56.peg

33. Acetyl 4-Aminobenzoylglycine Glucuronide beta-glucuronidase
   Acetyl 4-Aminobenzoylglycine Glucuronide + Water -> Acetyl 4-Aminobenzoylglycine + D-glucuronate  (cytosol)
   Genes: 358709.5.1132_56.peg

34. Glycerone Phosphate Phosphohydrolase (Fostamatinib), periplasmatic
   O2 [periplasm] + R788 (Fostamatinib) [periplasm] -> Carbon dioxide [periplasm] + proton [cytosol] + hydrogenphosphate [cytosol] + R406 [periplasm]

35. 4-Hydroxyalprazolam Glucuronide beta-glucuronidase
   4-Hydroxyalprazolam Glucuronide + Water -> 4-Hydroxyalprazolam + D-glucuronate  (cytosol)
   Genes: 358709.5.1132_56.peg

36. Alpha-Hydroxyalprazolam Glucuronide beta-glucuronidase
   Alpha-Hydroxyalprazolam Glucuronide + Water -> Alpha-Hydroxyalprazolam + D-glucuronate  (cytosol)
   Genes: 358709.5.1132_56.peg

37. Desmethylalfentanil Glucuronide (AM14 Glucuronide) beta-glucuronidase
   Desmethylalfentanil Glucuronide (AM14 Glucuronide) + Water -> Desmethylalfentanil (AM14) + D-glucuronate + proton  (cytosol)
   Genes: 358709.5.1132_56.peg

38. AM1c-glucuronide (cyclosporine) beta-glucuronidase
   AM1c-glucuronide (cyclosporine) + Water -> AM1c (cyclosporine) + D-glucuronate  (cytosol)
   Genes: 358709.5.1132_56.peg

39. N-(4-Hydroxyphenyl)Propanamide Glucuronide (AM5 Glucuronide) beta-glucuronidase
   N-(4-Hydroxyphenyl)Propanamide Glucuronide (AM5 Glucuronide) + Water -> N-(4-Hydroxyphenyl)Propanamide (AM5) + D-glucuronate + proton  (cytosol)
   Genes: 358709.5.1132_56.peg

40. Desmethylnoralfentanil Glucuronide (AM6 Glucuronide) beta-glucuronidase
   Desmethylnoralfentanil Glucuronide (AM6 Glucuronide) + Water -> Desmethylnoralfentanil (AM6) + D-glucuronate + proton  (cytosol)
   Genes: 358709.5.1132_56.peg

41. Carboxylamiodarone Glucuronide (M19) beta-glucuronidase
   Carboxylamiodarone Glucuronide (M19) + Water -> Carboxylamiodarone (M12) + D-glucuronate + proton  (cytosol)
   Genes: 358709.5.1132_56.peg

42. Amiodarone Glucuronide (M16) beta-glucuronidase
   Amiodarone Glucuronide (M16) + Water -> Amiodarone + D-glucuronate + proton  (cytosol)
   Genes: 358709.5.1132_56.peg

43. Amantadine M6 Glucuronide beta-glucuronidase
   Amantadine M6 Glucuronide + Water -> Oxidation Product Of M3 M6 + D-glucuronate  (cytosol)
   Genes: 358709.5.1132_56.peg

44. 4-Aminobenzoylglycine Glucuronide beta-glucuronidase
   4-Aminobenzoylglycine Glucuronide + Water -> 4-Aminobenzoylglycine + D-glucuronate  (cytosol)
   Genes: 358709.5.1132_56.peg

45. atorvastatin-acyl-glucuronide / G2 beta-glucuronidase
   atorvastatin-acyl-glucuronide / G2 -> atorvastatin-lactone + D-glucuronate  (cytosol)
   Genes: 358709.5.1132_56.peg

46. atorvastatin-ether-glucuronide -G1 beta-glucuronidase
   atorvastatin-ether-glucuronide -G1 + 2 Water -> atorvastatin-acid + 2 D-glucuronate  (cytosol)
   Genes: 358709.5.1132_56.peg

47. atorvastatin-lactone-ether-glucuronide / G3 beta-glucuronidase
   atorvastatin-lactone-ether-glucuronide / G3 + Water -> atorvastatin-lactone + D-glucuronate  (cytosol)
   Genes: 358709.5.1132_56.peg

48. Bis-(P-Hydroxy-Phenyl)-Pyridyl-2-Methane Glucuronide beta-glucuronidase
   Bis-(P-Hydroxy-Phenyl)-Pyridyl-2-Methane Glucuronide + Water -> (Bis-(P-Hydroxyphenyl)-Pyridyl-2-Methane + D-glucuronate + proton  (cytosol)
   Genes: 358709.5.1132_56.peg

49. BILR M10 beta-glucuronidase
   BILR M10 + Water -> BILR 355 + D-glucuronate + proton  (cytosol)
   Genes: 358709.5.1132_56.peg

50. BILR M12 beta-glucuronidase
   BILR M12 + Water -> BILR M7 + D-glucuronate + proton  (cytosol)
   Genes: 358709.5.1132_56.peg

51. BILR M15 beta-glucuronidase
   BILR M15 + Water -> BILR M14 + D-glucuronate + proton  (cytosol)
   Genes: 358709.5.1132_56.peg

52. BILR M16 beta-glucuronidase
   BILR M16 + Water -> BILR 355 + D-glucuronate + proton  (cytosol)
   Genes: 358709.5.1132_56.peg

53. Bosentan Glucuronide beta-glucuronidase
   Bosentan Glucuronide + Water -> Bosentan + D-glucuronate + proton  (cytosol)
   Genes: 358709.5.1132_56.peg

54. Benzoic Acid Glucuronide beta-glucuronidase
   Benzoic Acid Glucuronide + Water -> benzoate + D-glucuronate + proton  (cytosol)
   Genes: 358709.5.1132_56.peg

55. Chloramphenicol Microbiota nitroreduction, periplasmatic
   Chloramphenicol [periplasm] + proton [cytosol] + Nicotinamide adenine dinucleotide phosphate - reduced [cytosol] <-> Water [cytosol] + Nicotinamide adenine dinucleotide phosphate [cytosol] + Nitrosochloramphenicol [periplasm]

56. S-carboxy ibuprofen beta-glucuronidase
   S-carboxy ibuprofen glucuronide + Water -> S-carboxy ibuprofen + D-glucuronate + proton  (cytosol)
   Genes: 358709.5.1132_56.peg

57. Carbamazepine Glucuronide beta-glucuronidase
   Carbamazepine Glucuronide + Water -> Carbamazepine + D-glucuronate  (cytosol)
   Genes: 358709.5.1132_56.peg

58. CD6168 Glucuronide beta-glucuronidase
   CD6168 Glucuronide + Water -> CD6168 + D-glucuronate + 2 proton  (cytosol)
   Genes: 358709.5.1132_56.peg

59. Chloramphenicol 3-Glucuronide beta-glucuronidase
   Chloramphenicol 3-Glucuronide + Water -> Chloramphenicol + D-glucuronate  (cytosol)
   Genes: 358709.5.1132_56.peg

60. Carboxycelecoxib Glucuronide beta-glucuronidase
   Carboxycelecoxib Glucuronide + Water -> Carboxycelecoxib + D-glucuronate + proton  (cytosol)
   Genes: 358709.5.1132_56.peg

61. Celecoxib Glucuronide beta-glucuronidase
   Celecoxib Glucuronide + Water -> Celecoxib + D-glucuronate  (cytosol)
   Genes: 358709.5.1132_56.peg

62. Clopidogrel Acyl-Beta-D-Glucuronide beta-glucuronidase
   Clopidogrel Acyl-Beta-D-Glucuronide + Water -> Clopidogrel Carboxylic Acid + D-glucuronate  (cytosol)
   Genes: 358709.5.1132_56.peg

63. cerivastatin-M1-glucuronide beta-glucuronidase
   cerivastatin-M1-glucuronide + Water -> cerivastatin-M1 + D-glucuronate  (cytosol)
   Genes: 358709.5.1132_56.peg

64. cerivastatin-M23-glucuronide beta-glucuronidase
   cerivastatin-M23-glucuronide + Water -> cerivastatin-M23 + D-glucuronate  (cytosol)
   Genes: 358709.5.1132_56.peg

65. Clonazepam Microbiota nitroreduction, periplasmatic
   Clonazepam [periplasm] + 3 proton [cytosol] + 3 Nicotinamide adenine dinucleotide phosphate - reduced [cytosol] <-> 7-Aminoclonazepam [periplasm] + 2 Water [cytosol] + 3 Nicotinamide adenine dinucleotide phosphate [cytosol]

66. Deaminated Amiodarone Glucuronide (M14) beta-glucuronidase
   Deaminated Amiodarone Glucuronide (M14) + Water -> Deaminated Amiodarone (M5) + D-glucuronate  (cytosol)
   Genes: 358709.5.1132_56.peg

67. Diclofenac Acyl Glucuronide beta-glucuronidase
   Diclofenac Acyl Glucuronide + Water -> Diclofenac + D-glucuronate + proton  (cytosol)
   Genes: 358709.5.1132_56.peg

68. Di-N-Desethylamiodarone Glucuronide Conjugate (DDEA_Glc) beta-glucuronidase
   Di-N-Desethylamiodarone Glucuronide Conjugate (DDEA_Glc) + Water -> Di-N-Desethylamiodarone (DDEA) + D-glucuronate  (cytosol)
   Genes: 358709.5.1132_56.peg

69. Desmethylastemozole Glucuronide beta-glucuronidase
   Desmethylastemozole Glucuronide + Water -> Desmethylastemizole + D-glucuronate  (cytosol)
   Genes: 358709.5.1132_56.peg

70. Digoxin 16-Glucuronide beta-glucuronidase
   Digoxin 16-Glucuronide + Water -> Digoxin + D-glucuronate + proton  (cytosol)
   Genes: 358709.5.1132_56.peg

71. Deleobuvir Glucuronide beta-glucuronidase
   Deleobuvir Glucuronide + Water -> Deleobuvir + D-glucuronate + 2 proton  (cytosol)
   Genes: 358709.5.1132_56.peg

72. Donepezil Metabolite M11 beta-glucuronidase
   Donepezil Metabolite M11 + Water -> 6-O-Desmethyldonepezil + D-glucuronate  (cytosol)
   Genes: 358709.5.1132_56.peg

73. Donepezil Metabolite M12 beta-glucuronidase
   Donepezil Metabolite M12 + Water -> 5-O-Desmethyl Donepezil + D-glucuronate  (cytosol)
   Genes: 358709.5.1132_56.peg

74. Donepezil Metabolite M13 beta-glucuronidase
   Donepezil Metabolite M13 + Water -> Donepezil Metabolite M9 + D-glucuronate  (cytosol)
   Genes: 358709.5.1132_56.peg

75. Donepezil Metabolite M14 beta-glucuronidase
   Donepezil Metabolite M14 + Water -> Donepezil Metabolite M9 + D-glucuronate  (cytosol)
   Genes: 358709.5.1132_56.peg

76. Etravarine Dihydroxylated Glucuronide beta-glucuronidase
   Etravarine Dihydroxylated Glucuronide + Water -> Etravarine Dihydroxylated (M4, M5, M6) + D-glucuronate + proton  (cytosol)
   Genes: 358709.5.1132_56.peg

77. Dihydroxyvoriconazole Glucuronide beta-glucuronidase
   Dihydroxyvoriconazole Glucuronide + Water -> Dihydroxyvoriconazole + D-glucuronate + proton  (cytosol)
   Genes: 358709.5.1132_56.peg

78. Dextrorphan O-Glucuronide beta-glucuronidase
   Dextrorphan O-Glucuronide + Water -> Dextrorphan + D-glucuronate + proton  (cytosol)
   Genes: 358709.5.1132_56.peg

79. Efavirenz Glucuronide beta-glucuronidase
   Efavirenz Glucuronide + Water -> Efavirenz + D-glucuronate + proton  (cytosol)
   Genes: 358709.5.1132_56.peg

80. Eltrombopag Glucuronide (M2) beta-glucuronidase
   Eltrombopag Glucuronide (M2) + Water -> Eltrombopag + D-glucuronate + proton  (cytosol)
   Genes: 358709.5.1132_56.peg

81. Eltrombopag M4 (Glucuronide Conjugate) beta-glucuronidase
   Eltrombopag M4 (Glucuronide Conjugate) + Water -> D-glucuronate + proton + Sb_Y (Intermediate Of M4)  (cytosol)
   Genes: 358709.5.1132_56.peg

82. Estradiol-17-glucuronide beta-glucuronidase
   17beta-estradiol 3-glucosiduronic acid + Water -> Estradiol c + D-glucuronate + proton  (cytosol)
   Genes: 358709.5.1132_56.peg

83. Estriol-16-glucuronide beta-glucuronidase
   16-Glucuronide-estriol + Water -> Estriol c + D-glucuronate + proton  (cytosol)
   Genes: 358709.5.1132_56.peg

84. Estrone-3-glucuronide beta-glucuronidase
   estrone 3-glucosiduronic acid + Water -> Estrone cytosol + D-glucuronate + proton  (cytosol)
   Genes: 358709.5.1132_56.peg

85. Ezetimibe Glucuronide beta-glucuronidase
   Ezetimibe Glucuronide + Water -> Ezetimibe + D-glucuronate  (cytosol)
   Genes: 358709.5.1132_56.peg

86. Cytosine Deaminase (5-Fluorocytosine)
   5-Fluorocytosine + Water + proton -> 5-Fluorouracil + Ammonium  (cytosol)
   Genes: 358709.5.2930.peg

87. Cytosine Deaminase (5-Fluorocytosine), periplasmatic
   5-Fluorocytosine + Water + proton -> 5-Fluorouracil + Ammonium  (periplasm)

88. fluvstatin-glucuronide beta-glucuronidase
   fluvstatin-glucuronide + Water -> fluvastatin + D-glucuronate  (cytosol)
   Genes: 358709.5.1132_56.peg

89. des-isopropyl-dihydro-fluvastatin-tetranor-glucuronide beta-glucuronidase
   des-isopropyl-dihydro-fluvastatin-tetranor-glucuronide + Water -> des-isopropyl-dihydro-fluvastatin-tetranor + D-glucuronate  (cytosol)
   Genes: 358709.5.1132_56.peg

90. Galantamine Glucuronide beta-glucuronidase
   Galantamine Glucuronide + Water -> D-glucuronate + Galantamine  (cytosol)
   Genes: 358709.5.1132_56.peg

91. Gemfibrozil 1-O-Beta-Glucuronide beta-glucuronidase
   Gemfibrozil 1-O-Beta-Glucuronide + Water -> D-glucuronate + Gemfibrozil + proton  (cytosol)
   Genes: 358709.5.1132_56.peg

92. M3 Glucuronide beta-glucuronidase
   M3 Glucuronide + Water -> D-glucuronate + Gemfibrozil M3 (Benzoic Acid Metabolite) + proton  (cytosol)
   Genes: 358709.5.1132_56.peg

93. M2 Glucuronide beta-glucuronidase
   M2 Glucuronide + Water -> D-glucuronate + Gemfibrozil M2 (Benzyl Alcohol Metabolite) + proton  (cytosol)
   Genes: 358709.5.1132_56.peg

94. M1 Glucuronide beta-glucuronidase
   M1 Glucuronide + Water -> D-glucuronate + Gemfibrozil M1 (4-Ring Hydroxylated Metabolite) + proton  (cytosol)
   Genes: 358709.5.1132_56.peg

95. glucuronide-thiomethyl-acetaminophen conjugate beta-glucuronidase
   glucuronide-thiomethyl-acetaminophen conjugate + Water -> D-glucuronate + thiomethyl-conjugate-acetaminophen  (cytosol)
   Genes: 358709.5.1132_56.peg

96. H+/K+ Gastric/Non-Gastric P-ATPase And ABC ATPase, periplasmatic, EC 3.6.3.10, 3.6.3.12
   ATP [cytosol] + Water [cytosol] + potassium [periplasm] -> ADP [cytosol] + proton [periplasm] + potassium [cytosol] + hydrogenphosphate [cytosol]

97. Hesperetin 3 7-Diglucuronide beta-glucuronidase
   Water + Hesperetin 3,7-Diglucuronide -> D-glucuronate + Hesperetin 7-O-Glucuronide (Aglycone Of Hesperidin)  (cytosol)
   Genes: 358709.5.1132_56.peg

98. Hesperetin 7-O-Glucuronide (Aglycone Of Hesperidin) beta-glucuronidase
   Water + Hesperetin 7-O-Glucuronide (Aglycone Of Hesperidin) -> D-glucuronate + Hesperetin  (cytosol)
   Genes: 358709.5.1132_56.peg

99. Hesperetin 3 7-Diglucuronide beta-glucuronidase
   Water + Hesperetin 3,7-Diglucuronide -> D-glucuronate + Hesperetin 3-O-Glucuronide (Aglycone Of Hesperidin)  (cytosol)
   Genes: 358709.5.1132_56.peg

100. Hesperetin 3-O-Glucuronide (Aglycone Of Hesperidin) beta-glucuronidase
   Water + Hesperetin 3-O-Glucuronide (Aglycone Of Hesperidin) -> D-glucuronate + Hesperetin  (cytosol)
   Genes: 358709.5.1132_56.peg

101. Hesperetin 3-O-Glucuronide 7-Sulfate beta-glucuronidase
   Water + Hesperetin 3-O-Glucuronide 7-Sulfate -> D-glucuronate + proton + Hesperetin 7-O-Sulfate  (cytosol)
   Genes: 358709.5.1132_56.peg

102. Hesperetin 7-O-Glucuronide 3-Sulfate beta-glucuronidase
   Water + Hesperetin 7-O-Glucuronide 3-Sulfate -> D-glucuronate + proton + Hesperetin 3-O-Sulfate  (cytosol)
   Genes: 358709.5.1132_56.peg

103. ibuprofen acyl glucuronide beta-glucuronidase
   Water + ibuprofen acyl glucuronide -> D-glucuronate + proton + ibuprofen-S  (cytosol)
   Genes: 358709.5.1132_56.peg

104. Indomethacin Glucuronide beta-glucuronidase
   Water + Indomethacin Glucuronide -> D-glucuronate + proton + Indomethacin  (cytosol)
   Genes: 358709.5.1132_56.peg

105. Indanyl Glucuronide M1 beta-glucuronidase
   Water + Indanyl Glucuronide M1 -> D-glucuronate + proton + Indinavir  (cytosol)
   Genes: 358709.5.1132_56.peg

106. 5-aminosalicylic acid acetylation
   Acetyl-CoA + Isoniazid <-> N-Acetylisoniazid + Coenzyme A  (cytosol)
   Genes: 358709.5.952_48.peg

107. Isosorbide 5-Mononitrate 2-Beta-D-Glucuronide beta-glucuronidase
   Water + Isosorbide 5-Mononitrate 2-Beta-D-Glucuronide -> D-glucuronate + Isosorbide 5-Mononitrate  (cytosol)
   Genes: 358709.5.1132_56.peg

108. Ketoprofen Glucuronide beta-glucuronidase
   Water + Ketoprofen Glucuronide -> D-glucuronate + proton + Ketoprofen (2-(3-Benzoylphenyl)Propionic Acid)  (cytosol)
   Genes: 358709.5.1132_56.peg

109. Losartan-N1-glucuronide beta-glucuronidase
   Water + Losartan-N1-glucuronide -> D-glucuronate + proton + Losartan  (cytosol)
   Genes: 358709.5.1132_56.peg

110. Losartan-M4 (glucuronide derivative) beta-glucuronidase
   Water + Losartan-M4 (glucuronide derivative) -> D-glucuronate + proton + Losartan-E3174/ losartan-M6  (cytosol)
   Genes: 358709.5.1132_56.peg

111. Losartan-N2-glucuronide / Losartan-M7 beta-glucuronidase
   Water + Losartan-N2-glucuronide / Losartan-M7 -> D-glucuronate + proton + Losartan  (cytosol)
   Genes: 358709.5.1132_56.peg

112. Midazolam-glucuronide beta-glucuronidase
   Water + Midazolam-Glucuronide -> D-glucuronate + proton + Midazolam  (cytosol)
   Genes: 358709.5.1132_56.peg

113. Midazolam Glucuronide beta-glucuronidase
   Water + Midazolam Glucuronide -> D-glucuronate + Midazolam  (cytosol)
   Genes: 358709.5.1132_56.peg

114. Misonidazole Glucuronide beta-glucuronidase
   Water + Misonidazole Glucuronide -> D-glucuronate + Misonidazole  (cytosol)
   Genes: 358709.5.1132_56.peg

115. Morphine 3-Glucuronide beta-glucuronidase
   Water + Morphine 3-Glucuronide -> D-glucuronate + proton + Morphine  (cytosol)
   Genes: 358709.5.1132_56.peg

116. Morphine 6-Glucuronide beta-glucuronidase
   Water + Morphine 6-Glucuronide -> D-glucuronate + proton + Morphine  (cytosol)
   Genes: 358709.5.1132_56.peg

117. Metronidazole Beta-D-Glucuronide beta-glucuronidase
   Water + Metronidazole Beta-D-Glucuronide -> D-glucuronate + Metronidazole  (cytosol)
   Genes: 358709.5.1132_56.peg

118. Nisoldipine (M5) Glucuronide beta-glucuronidase
   Water + Nisoldipine (M5) Glucuronide -> D-glucuronate + proton + Nisoldipine (M5)  (cytosol)
   Genes: 358709.5.1132_56.peg

119. Norverapamil Glucuronide beta-glucuronidase
   Water + proton + Norverapamil Glucuronide -> D-glucuronate + Norverapamil  (cytosol)
   Genes: 358709.5.1132_56.peg

120. beta-glucuronidase reaction product export Norverapamil, periplasmatic
   Norverapamil [cytosol] -> Norverapamil [periplasm]

121. Nitrazepam Microbiota nitroreduction, periplasmatic
   3 proton [periplasm] + 3 Nicotinamide adenine dinucleotide phosphate - reduced [cytosol] + Nitrazepam, Benzalin, Neozepam [periplasm] <-> 7-Amino Nitrozepam [periplasm] + 2 Water [periplasm] + 3 Nicotinamide adenine dinucleotide phosphate [cytosol]

122. N-Hydroxylated Phenacetin Glucuronide beta-glucuronidase
   N-Hydroxylated Phenacetin Glucuronide + Water -> N-Hydroxylated Phenacetin + D-glucuronate  (cytosol)
   Genes: 358709.5.1132_56.peg

123. O-Desmethylepigalantamine Glucuronide beta-glucuronidase
   Water + O-Desmethylepigalantamine Glucuronide -> D-glucuronate + O-Desmethylepigalantamine  (cytosol)
   Genes: 358709.5.1132_56.peg

124. O-Desmethylgalantamine Glucuronide beta-glucuronidase
   Water + O-Desmethylgalantamine Glucuronide -> D-glucuronate + O-Desmethylgalantamine  (cytosol)
   Genes: 358709.5.1132_56.peg

125. Etravarine Monohydroxylated Glucuronide (M7) beta-glucuronidase
   Water + Etravarine Monohydroxylated Glucuronide (M7) -> D-glucuronate + proton + Etravarine Monohydroxylated (M1, M2, M3)  (cytosol)
   Genes: 358709.5.1132_56.peg

126. Phenobarbital O-Glucuronide beta-glucuronidase
   Water + Phenobarbital O-Glucuronide -> D-glucuronate + P-Hydroxyphenobarbital  (cytosol)
   Genes: 358709.5.1132_56.peg

127. 3-(3-Hydroxyphenyl)Propionate Glucuronide beta-glucuronidase
   Water + 3-(3-Hydroxyphenyl)Propionate Glucuronide -> D-glucuronate + p-hydroxyphenylpropionic acid  (cytosol)
   Genes: 358709.5.1132_56.peg

128. Phenacetin Glucuronide beta-glucuronidase
   Water + Phenacetin Glucuronide -> N-Hydroxylated Phenacetin + D-glucuronate  (cytosol)
   Genes: 358709.5.1132_56.peg

129. Probenecid Acyl Beta-D-Glucuronide beta-glucuronidase
   Water + Probenecid Acyl Beta-D-Glucuronide -> D-glucuronate + proton + Probenecid  (cytosol)
   Genes: 358709.5.1132_56.peg

130. Prontosil Glucuronide beta-glucuronidase
   Water + Prontosil Glucuronide -> D-glucuronate + Prontosil  (cytosol)
   Genes: 358709.5.1132_56.peg

131. Propranolol Glucuronide beta-glucuronidase
   Water + Propranolol Glucuronide -> D-glucuronate + Propranolol  (cytosol)
   Genes: 358709.5.1132_56.peg

132. Paroxetine Mii Glucuronide beta-glucuronidase
   Water + Paroxetine Mii Glucuronide -> D-glucuronate + proton + Paroxetine Mii  (cytosol)
   Genes: 358709.5.1132_56.peg

133. Paroxetine Mi Glucuronide beta-glucuronidase
   Water + Paroxetine Mi Glucuronide -> D-glucuronate + proton + Paroxetine Mi  (cytosol)
   Genes: 358709.5.1132_56.peg

134. pitavastatin-glucuronide beta-glucuronidase
   2 Water + pitavastatin-glucuronide -> 2 D-glucuronate + 2 proton + pitavastatin  (cytosol)
   Genes: 358709.5.1132_56.peg

135. pravastatin glucuronide beta-glucuronidase
   Water + pravastatin glucuronide -> D-glucuronate + pravastatin  (cytosol)
   Genes: 358709.5.1132_56.peg

136. Lactam N-Glucuronide Of R406 beta-glucuronidase
   Water + Lactam N-Glucuronide Of R406 -> D-glucuronate + proton + R406  (cytosol)
   Genes: 358709.5.1132_56.peg

137. Glucuronide R529 beta-glucuronidase
   Water + Glucuronide R529 -> D-glucuronate + proton + R529  (cytosol)
   Genes: 358709.5.1132_56.peg

138. Regorafenib-glucuronide beta-glucuronidase
   Water + regorafenib-N-ß-glucuronide -> D-glucuronate + proton + Regorafenib  (cytosol)
   Genes: 358709.5.1132_56.peg

139. Repaglinide Acyl-Beta-D-Glucuronide beta-glucuronidase
   Water + Repaglinide Acyl-Beta-D-Glucuronide -> D-glucuronate + proton + Repaglinide  (cytosol)
   Genes: 358709.5.1132_56.peg

140. SKF 104557 Carbamyl Glucuronide beta-glucuronidase
   Water + SKF 104557 Carbamyl Glucuronide -> Carbon dioxide + D-glucuronate + proton + SKF 104557 (N-Despropyl Ropinirole)  (cytosol)
   Genes: 358709.5.1132_56.peg

141. SKF 96990 Glucuronide beta-glucuronidase
   Water + SKF 96990 Glucuronide -> D-glucuronate + SKF 96990  (cytosol)
   Genes: 358709.5.1132_56.peg

142. SKF 89124 Glucuronide beta-glucuronidase
   Water + SKF 89124 Glucuronide -> D-glucuronate + Hydroxy Ropinirole  (cytosol)
   Genes: 358709.5.1132_56.peg

143. rosuvastatin-glucuronide beta-glucuronidase
   2 Water + rosuvastatin-glucuronide -> 2 D-glucuronate + 2 proton + rosuvastatin  (cytosol)
   Genes: 358709.5.1132_56.peg

144. R-6-Hydroxywarfarin Glucuronate beta-glucuronidase
   R-6-Hydroxywarfarin Glucuronate + Water -> R-6-Hydroxywarfarin + D-glucuronate + 2 proton  (cytosol)
   Genes: 358709.5.1132_56.peg

145. R-7-Hydroxy Warfarin Glucuronate beta-glucuronidase
   R-7-Hydroxy Warfarin Glucuronate + Water -> R-7-Hydroxywarfarin + D-glucuronate + 2 proton  (cytosol)
   Genes: 358709.5.1132_56.peg

146. R-8-Hydroxywarfarin Glucuronate beta-glucuronidase
   R-8-Hydroxywarfarin Glucuronate + Water -> R-8-Hydroxywarfarin + D-glucuronate + 2 proton  (cytosol)
   Genes: 358709.5.1132_56.peg

147. SCH 488128 beta-glucuronidase
   Water + SCH 488128 -> Ezetimibe + D-glucuronate  (cytosol)
   Genes: 358709.5.1132_56.peg

148. SCH 57871 Glucuronide beta-glucuronidase
   Water + SCH 57871 Glucuronide -> D-glucuronate + SCH 57871  (cytosol)
   Genes: 358709.5.1132_56.peg

149. Nw 1689 Acyl Glucuronide beta-glucuronidase
   Water + Nw 1689 Acyl Glucuronide -> D-glucuronate + proton + Nw 1689 (N-Dealkylated Safinamide)  (cytosol)
   Genes: 358709.5.1132_56.peg

150. Sulfathiazole Glucuronide beta-glucuronidase
   Water + Sulfathiazole Glucuronide -> D-glucuronate + Sulfathiazole  (cytosol)
   Genes: 358709.5.1132_56.peg

151. simvastatin-acyl-glucuronide beta-glucuronidase
   Water + simvastatin-acyl-glucuronide -> D-glucuronate + proton + simvastatin dihydroxy acid form  (cytosol)
   Genes: 358709.5.1132_56.peg

152. 2-Sulfamoylacetylphenol Glucuronide beta-glucuronidase
   Water + 2-Sulfamoylacetylphenol Glucuronide -> D-glucuronate + proton + 2-Sulfamoylacetylphenol  (cytosol)
   Genes: 358709.5.1132_56.peg

153. SN38 glucuronide beta-glucuronidase
   Water + SN38 glucuronide -> D-glucuronate + proton + SN-38  (cytosol)
   Genes: 358709.5.1132_56.peg

154. Sulfinpyrazone Glucuronide beta-glucuronidase
   Water + Sulfinpyrazone Glucuronide -> D-glucuronate + Sulfinpyrazone  (cytosol)
   Genes: 358709.5.1132_56.peg

155. Sulfinpyrazone Sulfone Glucuronide beta-glucuronidase
   Water + Sulfinpyrazone Sulfone Glucuronide -> D-glucuronate + Sulfinpyrazone Sulfone  (cytosol)
   Genes: 358709.5.1132_56.peg

156. Sitagliptin M3 (Ether Glucuronide Conjugate Of A Hydroxylated Derivative) beta-glucuronidase
   Water + Sitagliptin M3 (Ether Glucuronide Conjugate Of A Hydroxylated Derivative) -> D-glucuronate + Sitagliptin  (cytosol)
   Genes: 358709.5.1132_56.peg

157. Sitagliptin M4 (N-Carbomyl Glucuronide Conjugate) beta-glucuronidase
   Water + proton + Sitagliptin M4 (N-Carbomyl Glucuronide Conjugate) -> Carbon dioxide + D-glucuronate + Sitagliptin  (cytosol)
   Genes: 358709.5.1132_56.peg

158. S-4-Hydroxywarfarin Glucuronate beta-glucuronidase
   S-4-Hydroxywarfarin Glucuronate + Water -> S-4-Hydroxywarfarin + D-glucuronate + 2 proton  (cytosol)
   Genes: 358709.5.1132_56.peg

159. S-6-Hydroxywarfarin Glucuronate beta-glucuronidase
   S-6-Hydroxywarfarin Glucuronate + Water -> S-6-Hydroxywarfarin + D-glucuronate + 2 proton  (cytosol)
   Genes: 358709.5.1132_56.peg

160. N-(2-Methyl-3-Chlorophenyl)-Anthranilic Acid beta-glucuronidase
   Water + N-(2-Methyl-3-Chlorophenyl)-Anthranilic Acid -> D-glucuronate + proton + Tolfenamic Acid  (cytosol)
   Genes: 358709.5.1132_56.peg

161. Troglitazone Glucuronide beta-glucuronidase
   Water + Troglitazone Glucuronide -> D-glucuronate + Troglitazone  (cytosol)
   Genes: 358709.5.1132_56.peg

162. NAD(P) transhydrogenase, periplasmatic, EC 1.6.1.1
   2 proton [periplasm] + Nicotinamide adenine dinucleotide - reduced [cytosol] + Nicotinamide adenine dinucleotide phosphate [cytosol] -> 2 proton [cytosol] + Nicotinamide adenine dinucleotide [cytosol] + Nicotinamide adenine dinucleotide phosphate - reduced [cytosol]

163. N-(2-Hydroxymethyl-3-Chlorophenyl)-Anthranilic Acid beta-glucuronidase
   Water + N-(2-Hydroxymethyl-3-Chlorophenyl)-Anthranilic Acid -> D-glucuronate + proton + Tolfenamic Acid 2  (cytosol)
   Genes: 358709.5.1132_56.peg

164. N-(2-Hydroxymethyl-3-Chloro-4-Hydroxyphenyl)-Anthranilic Acid beta-glucuronidase
   Water + N-(2-Hydroxymethyl-3-Chloro-4-Hydroxyphenyl)-Anthranilic Acid -> D-glucuronate + proton + Tolfenamic Acid 2A  (cytosol)
   Genes: 358709.5.1132_56.peg

165. N-(2-Formyl-3-Chlorophenyl) Anthranilic Acid beta-glucuronidase
   Water + N-(2-Formyl-3-Chlorophenyl) Anthranilic Acid -> D-glucuronate + proton + Tolfenamic Acid 3  (cytosol)
   Genes: 358709.5.1132_56.peg

166. Tolfenamic Acid M4A beta-glucuronidase
   Water + Tolfenamic Acid M4A -> D-glucuronate + proton + Tolfenamic Acid 1A  (cytosol)
   Genes: 358709.5.1132_56.peg

167. N-(2-Methyl-3- Chloro-4-Hydroxyphenyl)-Anthranilic Acid beta-glucuronidase
   Water + N-(2-Methyl-3- Chloro-4-Hydroxyphenyl)-Anthranilic Acid -> D-glucuronate + proton + Tolfenamic Acid 1A  (cytosol)
   Genes: 358709.5.1132_56.peg

168. Tolfenamic Acid M5A beta-glucuronidase
   Water + Tolfenamic Acid M5A -> D-glucuronate + Tolfenamic Acid 1B  (cytosol)
   Genes: 358709.5.1132_56.peg

169. Tolfenamic Acid M5B beta-glucuronidase
   Water + Tolfenamic Acid M5B -> D-glucuronate + N-(2-Methyl-3-Chloro-5-Hydroxyphenyl)-Anthranilic Acid  (cytosol)
   Genes: 358709.5.1132_56.peg

170. N-(2-Methyl-3-Chloro-5-Hydroxyphenyl)-Anthranilic Acid beta-glucuronidase
   Water + N-(2-Methyl-3-Chloro-5-Hydroxyphenyl)-Anthranilic Acid -> D-glucuronate + proton + Tolfenamic Acid 1B  (cytosol)
   Genes: 358709.5.1132_56.peg

171. N-(2-Carboxy-3-Chlorophenyl)-Anthranilic Acid beta-glucuronidase
   Water + N-(2-Carboxy-3-Chlorophenyl)-Anthranilic Acid -> D-glucuronate + proton + Tolfenamic Acid 4  (cytosol)
   Genes: 358709.5.1132_56.peg

172. N-(2-Methyl-3-Chloro-4-Metoxyphenyl)-Anthranilic Acid beta-glucuronidase
   Water + N-(2-Methyl-3-Chloro-4-Metoxyphenyl)-Anthranilic Acid -> D-glucuronate + proton + Tolfenamic Acid 1X  (cytosol)
   Genes: 358709.5.1132_56.peg

173. Telmisartan Glucuronide beta-glucuronidase
   Water + Telmisartan Glucuronide -> D-glucuronate + proton + Telmisartan  (cytosol)
   Genes: 358709.5.1132_56.peg

174. Tolcapone N-Acetyl Amino Glucuronide beta-glucuronidase
   Water + Tolcapone N-Acetyl Amino Glucuronide -> D-glucuronate + Tolcapone N-Acetyl Amino Metabolite  (cytosol)
   Genes: 358709.5.1132_56.peg

175. Tolcapone Amine Glucuronide beta-glucuronidase
   Water + Tolcapone Amine Glucuronide -> D-glucuronate + Tolcapone Amine Derivative  (cytosol)
   Genes: 358709.5.1132_56.peg

176. Tolcapone 3-Beta-D-Glucuronide beta-glucuronidase
   Water + Tolcapone 3-Beta-D-Glucuronide -> D-glucuronate + Tolcapone  (cytosol)
   Genes: 358709.5.1132_56.peg

177. Tempol 1-O-Glucuronide And 4-O-Glucoside beta-glucuronidase
   Water + Tempol 1-O-Glucuronide And 4-O-Glucoside -> D-glucuronate + proton + Tempol 4-O-Glucoside  (cytosol)
   Genes: 358709.5.1132_56.peg

178. Tempol 4-O-Glucuronide beta-glucuronidase
   Water + Tempol 4-O-Glucuronide -> D-glucuronate + proton + Tempol Hydroxylamine  (cytosol)
   Genes: 358709.5.1132_56.peg

179. thiomethyl-sulphoxide-acetaminophen-glucuronide beta-glucuronidase
   Water + thiomethyl-sulphoxide-acetaminophen-glucuronide -> D-glucuronate + thiomethyl-sulphoxide-conjugate-acetaminophen  (cytosol)
   Genes: 358709.5.1132_56.peg

180. Eltrombopag M3 (Glucuronide Conjugate) beta-glucuronidase
   2 S-Adenosyl-L-homocysteine + Eltrombopag M3 (Glucuronide Conjugate) + 4 proton + 2 Nicotinamide adenine dinucleotide - reduced -> 2 S-Adenosyl-L-methionine + D-glucuronate + 2 Nicotinamide adenine dinucleotide + Sb-611855 (Intermediate Of M3)  (cytosol)
   Genes: 358709.5.1132_56.peg

181. glucuronide-conjugate of 3-methoxy-acetaminophen beta-glucuronidase
   S-Adenosyl-L-methionine + glucuronide-conjugate of 3-methoxy-acetaminophen + Water -> 3-methoxy-acetaminophen + S-Adenosyl-L-homocysteine + D-glucuronate + proton  (cytosol)
   Genes: 358709.5.1132_56.peg

Subsystem: Drug metabolism